Lactobacillus paracasei subsp. paracasei Lpp37 (Tjmoutinho/Lactobacillus): Starch and sucrose metabolism
Organism: Lacticaseibacillus paracasei subsp. paracasei Lpp37
11 reactions and 15 genes.
The model file names no subsystems; reactions are grouped by the subsystem or pathway that their identifiers have in BiGG, VMH, KEGG or MetaCyc, so a group may be only a fragment of its pathway.

1. ATP:alpha-D-glucose-1-phosphate adenylyltransferase (rxn00695_c), EC 2.7.7.27
   ATP + Glucose-1-phosphate <-> PPi + ADPglucose  (cytosol)
   Genes: 1256210_._3_._peg_._673 and 1256210_._3_._peg_._674

2. alpha,alpha-Trehalose:orthophosphate beta-D-glucosyltransferase (rxn01966_c), EC 2.4.1.64
   Phosphate + TRHL <-> D-Glucose + beta-D-Glucose 1-phosphate  (cytosol)
   Genes: 1256210_._3_._peg_._1081

3. Maltose:phosphate 1-beta-D-glucosyltransferase (rxn01132_c), EC 2.4.1.8
   Phosphate + Maltose <-> D-Glucose + beta-D-Glucose 1-phosphate  (cytosol)
   Genes: 1256210_._3_._peg_._1081

4. alpha,alpha-Trehalose-6-phosphate phosphoglucohydrolase (rxn00606_c), EC 3.2.1.122, 3.2.1.93
   H2O + Trehalose 6-phosphate <-> D-Glucose + D-glucose-6-phosphate  (cytosol)
   Genes: 1256210_._3_._peg_._14 or 1256210_._3_._peg_._15 or 1256210_._3_._peg_._2043

5. Maltodextrin glucosidase (maltotriose) (rxn05746_c), EC 2.4.1.8, 3.2.1.20
   H2O + Amylotriose <-> D-Glucose + Maltose  (cytosol)
   Genes: 1256210_._3_._peg_._1079 or 1256210_._3_._peg_._1771

6. maltose glucohydrolase (rxn00022_c), EC 3.2.1.20
   H2O + Maltose -> 2 D-Glucose  (cytosol)
   Genes: (1256210_._3_._peg_._1079 or 1256210_._3_._peg_._1771) or 1256210_._3_._peg_._2041 or 1256210_._3_._peg_._2373

7. beta-D-Glucose 1-phosphate 1,6-phosphomutase (rxn01967_c), EC 5.4.2.6
   beta-D-Glucose 1-phosphate <-> beta-D-Glucose 6-phosphate  (cytosol)
   Genes: 1256210_._3_._peg_._1082 or 1256210_._3_._peg_._1082

8. cellobiose glucohydrolase (rxn00020_c), EC 3.2.1.21
   H2O + CELB -> 2 beta-D-Glucose  (cytosol)
   Genes: 1256210_._3_._peg_._199 or 1256210_._3_._peg_._2631

9. 3-phospho-D-glyceroyl-phosphate:alpha-D-glucose-1-phosphate 6-phosphotransferase (rxn01215_c), EC 2.7.1.106
   H+ + Glucose-1-phosphate + 1,3-Bisphospho-D-glycerate <-> 3-Phosphoglycerate + alpha-D-glucose-1,6-biphosphate  (cytosol)
   Genes: 1256210_._3_._peg_._2049

10. Maltose-6'-phosphate 6-phosphoglucohydrolase (rxn00607_c), EC 3.2.1.122
   H2O + maltose-6-phosphate -> D-Glucose + D-glucose-6-phosphate  (cytosol)
   Genes: 1256210_._3_._peg_._1722

11. cellobiose glucohydrolase (rxn00222_c), EC 3.2.1.21, 3.2.1.74
   H2O + CELB -> 2 D-Glucose  (cytosol)
   Genes: 1256210_._3_._peg_._199 or 1256210_._3_._peg_._2631

Genes: 1256210_._3_._peg_._1079, 1256210_._3_._peg_._1771, 1256210_._3_._peg_._2041, 1256210_._3_._peg_._2373, 1256210_._3_._peg_._673, 1256210_._3_._peg_._674, 1256210_._3_._peg_._1081, 1256210_._3_._peg_._199, 1256210_._3_._peg_._2631, 1256210_._3_._peg_._2049, 1256210_._3_._peg_._1082, 1256210_._3_._peg_._14, 1256210_._3_._peg_._15, 1256210_._3_._peg_._2043, 1256210_._3_._peg_._1722